680.0 (lanl/friendlyNets): Thiamine metabolism
Organism: Vibrio campbellii
10 reactions and 9 genes.
The model file names no subsystems; reactions are grouped by the subsystem or pathway that their identifiers have in BiGG, VMH, KEGG or MetaCyc, so a group may be only a fragment of its pathway.

1. Thiamin hydrolase (rxn01537_c0), EC 3.5.99.2
   Thiamin + H2O => 4-Methyl-5--2-hydroxyethyl-thiazole + H+ + Toxopyrimidine  (cytosol)
   Genes: WP_033907186.1

2. ATP:4-amino-5-hydroxymethyl-2-methylpyrimidine 5-phosphotransferase (rxn02484_c0), EC 2.7.1.49
   Toxopyrimidine + ATP => 4-Amino-5-phosphomethyl-2-methylpyrimidine + ADP + H+  (cytosol)
   Genes: WP_077262516.1

3. ATP:4-amino-2-methyl-5-phosphomethylpyrimidine phosphotransferase (rxn03108_c0), EC 2.7.4.7
   ATP + H+ + 4-Amino-5-phosphomethyl-2-methylpyrimidine => ADP + 4-Amino-2-methyl-5-diphosphomethylpyrimidine  (cytosol)
   Genes: WP_077262516.1

4. 2-methyl-4-amino-5-hydroxymethylpyrimidine-diphosphate:4-methyl-5-(2-phosphoethyl)-thiazole 2-methyl-4-aminopyridine-5-methenyltransferase (rxn02305_c0), EC 2.5.1.3
   4-Methyl-5--2-phosphoethyl-thiazole + 4-Amino-2-methyl-5-diphosphomethylpyrimidine => Thiamine phosphate + PPi  (cytosol)
   Genes: WP_077262065.1 or WP_077262519.1

5. ATP:thiamin-phosphate phosphotransferase (rxn00438_c0), EC 2.7.4.16
   ATP + H+ + Thiamine phosphate => ADP + TPP  (cytosol)
   Genes: thiL [WP_005530642.1]

6. thiamine-phosphate diphosphorylase (rxn23042_c0), EC 2.5.1.3
   2-(2-Carboxy-4-methylthiazol-5-yl)ethyl phosphate + 2 H+ + 4-Amino-2-methyl-5-diphosphomethylpyrimidine => CO2 + PPi + Thiamine phosphate  (cytosol)
   Genes: WP_077262065.1 or WP_077262519.1

7. thiC (gene name) (rxn20643_c0), EC 4.1.99.17
   S-Adenosyl-L-methionine + AIR <=> CO + Formate + L-Methionine + H+ + 4-Amino-5-phosphomethyl-2-methylpyrimidine + 5'-Deoxyadenosine  (cytosol)
   Genes: WP_077262064.1

8. ATP:4-methyl-5-(2-hydroxyethyl)-thiazole 2-phosphotransferase (rxn03075_c0), EC 2.7.1.50
   ATP + 4-Methyl-5--2-hydroxyethyl-thiazole => ADP + H+ + 4-Methyl-5--2-phosphoethyl-thiazole  (cytosol)
   Genes: WP_077262518.1

9. 1-Deoxy-D-xylulose-5-phosphate pyruvate-lyase (carboxylating) (rxn03909_c0), EC 2.2.1.7
   Pyruvate + H+ + Glyceraldehyde3-phosphate => CO2 + 1-deoxy-D-xylulose5-phosphate  (cytosol)
   Genes: WP_045417930.1

10. ATP:thiamine phosphotransferase (rxn01538_c0), EC 2.7.1.89
   ATP + Thiamin => ADP + H+ + Thiamine phosphate  (cytosol)
   Genes: WP_077261746.1